One subsystem of AGORA2 Rhodococcus erythropolis PR4, a genome-scale metabolic model of Rhodococcus erythropolis PR4, version 2.01: 9 reactions and 33 genes.

1. Adenosine phosphosulfate reductase (Menaquinol), EC 1.8.4.8
   Menaquinol 8 + Phosphoadenosine phosphosulfate => 2 H+ + Menaquinone 8 + adenosine 3,5-bismonophosphate(4-) + Sulfite  (cytosol)
   Genes: 234621.6.4269_12.peg

2. Sulfite reductase (ferredoxin), EC 1.8.7.1
   3 Oxidized ferredoxin + 3 H2O + Hydrogen sulfide <=> 3 Reduced ferredoxin + 2 H+ + Sulfite  (cytosol)
   Genes: g.461.peg.3192

3. sulfite reductase (NADPH2), EC 1.8.1.2
   5 H+ + 3 NADPH + Sulfite => 3 H2O + Hydrogen sulfide + 3 NADP+  (cytosol)
   Genes: 234621.6.2492_15.peg or 234621.6.4268_16.peg or 234621.6.6250_15.peg

4. Thiosulfate thiol sulfurtransferase
   2 Reduced glutathione + thiosulfate(2-) <=> Oxidized glutathione + Hydrogen sulfide + Sulfite  (cytosol)
   Genes: g.461.peg.6588 or g.461.peg.4021 or g.461.peg.2446 or g.461.peg.6043

5. Sulfate adenyltransferase, EC 2.7.7.4
   ATP + GTP + H2O + sulfate => 5-adenylyl sulfate(2-) + GDP + phosphate + Diphosphate  (cytosol)
   Genes: 234621.6.peg.2140 or 234621.6.peg.2141 or 234621.6.peg.4270 or 234621.6.peg.4271 or 234621.6.peg.4469 or 234621.6.peg.4470 or 234621.6.peg.556 or 234621.6.peg.557

6. Taurine dioxygenase, EC 1.14.11.17
   2-Oxoglutarate + O2 + Taurine => Aminoacetaldehyde + CO2 + H+ + Sulfite + Succinate  (cytosol)
   Genes: g.461.peg.4719 or g.461.peg.4197 or g.461.peg.5555 or g.461.peg.1149 or g.461.peg.3843

7. FMN-dependent monooxygenase taurine
   Reduced FMN + O2 + Taurine => Aminoacetaldehyde + FMN + H2O + H+ + Sulfite  (cytosol)
   Genes: g.461.peg.5257 or g.461.peg.6460 or g.461.peg.6208

8. AMP,sulfite:thioredoxin-disulfide oxidoreductase(adenosine-5-phosphosulfate-forming), EC 1.8.4.10
   H2O + Phosphoadenosine phosphosulfate + Reduced thioredoxin => AMP + 2 H+ + phosphate + Sulfite + Oxidized thioredoxin  (cytosol)
   Genes: g.461.peg.3319 and g.461.peg.3319

9. Thioredoxin reductase (EC 1.8.1.9)
   H+ + NADPH + Oxidized thioredoxin <=> NADP+ + Reduced thioredoxin  (cytosol)
   Genes: g.461.peg.4425 or g.461.peg.526 or g.461.peg.3768 or g.461.peg.2288 or g.461.peg.794 or g.461.peg.6039 or g.461.peg.2199

Subsystem: Sulfur metabolism